AGORA2 Escherichia coli P0299438 8: Glycerophospholipid metabolism (part 2 of 2)
Organism: Escherichia coli P0299438 8
190 reactions and 28 genes.

- CDP-1,2-dianteisoheptadecanoylglycerol (14-methyl-hexadecanoyl, anteiso-C17) + Glycerol 3-phosphate -> CMP + H+ + Phosphatidylglycerophosphate (14-methyl-hexadecanoyl, anteiso-C17) in the cytosol. anteisoheptadecanoyl-CDPdiacylglycerolsn-glycerol-3-phosphate 3-phosphatidyltransferase (EC 2.7.8.5), encoded by ECP02994388_RS12120 or ECP02994388_RS08975. MetaNetX MNXR28717.
- H2O + Phosphatidylglycerophosphate (14-methyl-hexadecanoyl, anteiso-C17) -> Phosphatidylglycerol (14-methyl-hexadecanoyl, anteiso-C17) + phosphate in the cytosol. anteisoheptadecanoyl-Phosphatidylglycerophosphate phosphohydrolase (EC 3.1.3.27), encoded by ECP02994388_RS03405 or ECP02994388_RS08460. MetaNetX MNXR28723.
- CDP-1,2-dianteisoheptadecanoylglycerol (14-methyl-hexadecanoyl, anteiso-C17) + L-serine -> CMP + H+ + Phosphatidylserine (14-methyl-hexadecanoyl, anteiso-C17) in the cytosol. anteisoheptadecanoyl-CDPdiacylglycerol-serine O-phosphatidyltransferase (EC 2.7.8.8), encoded by ECP02994388_RS15645. MetaNetX MNXR28684.
- H+ + Phosphatidylserine (14-methyl-hexadecanoyl, anteiso-C17) -> CO2 + Phosphatidylethanolamine (14-methyl-hexadecanoyl, anteiso-C17) in the cytosol. anteisoheptadecanoyl-phosphatidylserine decarboxylase (EC 4.1.1.65), encoded by ECP02994388_RS11040. MetaNetX MNXR28690.
- Glycerol 3-phosphate + H+ + fa1coa,Iso-C14:0 CoA Isotetradecanoyl-CoA -> 1-isotetradecanoyl-sn-glycerol 3-phosphate (12-methyl-tridecanoyl, iso-C14) + CoA in the cytosol. isotetradecanoyl-glycerol-3-phosphate O-acyltransferase (EC 2.3.1.15), encoded by ECP02994388_RS24270 or (ECP02994388_RS18635 and ECP02994388_RS07230). MetaNetX MNXR28664.
- 1-isotetradecanoyl-sn-glycerol 3-phosphate (12-methyl-tridecanoyl, iso-C14) + fa1coa,Iso-C14:0 CoA Isotetradecanoyl-CoA -> CoA + H+ + 1,2-diisotetradecanoyl-sn-glycerol 3-phosphate (12-methyl-tridecanoyl, iso-C14) in the cytosol. isotetradecanoyl-1-acylglycerol-3-phosphate O-acyltransferase (EC 2.3.1.51), encoded by ECP02994388_RS18435. MetaNetX MNXR28673.
- CTP + H+ + 1,2-diisotetradecanoyl-sn-glycerol 3-phosphate (12-methyl-tridecanoyl, iso-C14) -> CDP-1,2-diisotetradecanoylglycerol (12-methyl-tridecanoyl, iso-C14) + Diphosphate in the cytosol. isotetradecanoyl-phosphatidate cytidylyltransferase (EC 2.7.7.41), encoded by ECP02994388_RS08980 or ECP02994388_RS02060. MetaNetX MNXR80503.
- CDP-1,2-diisotetradecanoylglycerol (12-methyl-tridecanoyl, iso-C14) + Glycerol 3-phosphate -> CMP + H+ + Phosphatidylglycerophosphate (12-methyltridecanoyl, iso-C14) in the cytosol. isotetradecanoyl-CDPdiacylglycerolsn-glycerol-3-phosphate 3-phosphatidyltransferase (EC 2.7.8.5), encoded by ECP02994388_RS12120 or ECP02994388_RS08975. MetaNetX MNXR28718.
- H2O + Phosphatidylglycerophosphate (12-methyltridecanoyl, iso-C14) -> Phosphatidylglycerol (12-methyltridecanoyl, iso-C14) + phosphate in the cytosol. isotetradecanoyl-Phosphatidylglycerophosphate phosphohydrolase (EC 3.1.3.27), encoded by ECP02994388_RS03405 or ECP02994388_RS08460. MetaNetX MNXR28724.
- CDP-1,2-diisotetradecanoylglycerol (12-methyl-tridecanoyl, iso-C14) + L-serine -> CMP + H+ + Phosphatidylserine (12-methyl-tridecanoyl, iso-C14) in the cytosol. isotetradecanoyl-CDPdiacylglycerol-serine O-phosphatidyltransferase (EC 2.7.8.8), encoded by ECP02994388_RS15645. MetaNetX MNXR28685.
- H+ + Phosphatidylserine (12-methyl-tridecanoyl, iso-C14) -> CO2 + Phosphatidylethanolamine (12-methyl-tridecanoyl, iso-C14) in the cytosol. isotetradecanoyl-phosphatidylserine decarboxylase (EC 4.1.1.65), encoded by ECP02994388_RS11040. MetaNetX MNXR28691.
- Glycerol 3-phosphate + H+ + fa3coa,Iso-C15:0 CoA Isopentadecanoyl-CoA -> 1-isopentadecanoyl-sn-glycerol 3-phosphate (13-methyl-tetradecanoyl, iso-C15) + CoA in the cytosol. isopentadecanoyl-glycerol-3-phosphate O-acyltransferase (EC 2.3.1.15), encoded by ECP02994388_RS24270 or (ECP02994388_RS07230 and ECP02994388_RS18635). MetaNetX MNXR28665.
- 1-isopentadecanoyl-sn-glycerol 3-phosphate (13-methyl-tetradecanoyl, iso-C15) + fa3coa,Iso-C15:0 CoA Isopentadecanoyl-CoA -> CoA + H+ + 1,2-diisopentadecanoyl-sn-glycerol 3-phosphate (13-methyl-tetradecanoyl, iso-C15) in the cytosol. isopentadecanoyl-1-acylglycerol-3-phosphate O-acyltransferase (EC 2.3.1.51), encoded by ECP02994388_RS18435. MetaNetX MNXR28674.
- CTP + H+ + 1,2-diisopentadecanoyl-sn-glycerol 3-phosphate (13-methyl-tetradecanoyl, iso-C15) -> CDP-1,2-diisopentadecanoylglycerol (13-methyl-tetradecanoyl, iso-C15) + Diphosphate in the cytosol. isopentadecanoyl-phosphatidate cytidylyltransferase (EC 2.7.7.41), encoded by ECP02994388_RS08980 or ECP02994388_RS02060. MetaNetX MNXR80504.
- CDP-1,2-diisopentadecanoylglycerol (13-methyl-tetradecanoyl, iso-C15) + Glycerol 3-phosphate -> CMP + H+ + Phosphatidylglycerophosphate (13-methyltetradecanoyl, iso-C15) in the cytosol. isopentadecanoyl-CDPdiacylglycerolsn-glycerol-3-phosphate 3-phosphatidyltransferase (EC 2.7.8.5), encoded by ECP02994388_RS12120 or ECP02994388_RS08975. MetaNetX MNXR28719.
- H2O + Phosphatidylglycerophosphate (13-methyltetradecanoyl, iso-C15) -> Phosphatidylglycerol (13-methyltetradecanoyl, iso-C15) + phosphate in the cytosol. isopentadecanoyl-Phosphatidylglycerophosphate phosphohydrolase (EC 3.1.3.27), encoded by ECP02994388_RS03405 or ECP02994388_RS08460. MetaNetX MNXR28725.
- CDP-1,2-diisopentadecanoylglycerol (13-methyl-tetradecanoyl, iso-C15) + L-serine -> CMP + H+ + Phosphatidylserine (13-methyl-tetradecanoyl, iso-C15) in the cytosol. isopentadecanoyl-CDPdiacylglycerol-serine O-phosphatidyltransferase (EC 2.7.8.8), encoded by ECP02994388_RS15645. MetaNetX MNXR28686.
- H+ + Phosphatidylserine (13-methyl-tetradecanoyl, iso-C15) -> CO2 + Phosphatidylethanolamine (13-methyl-tetradecanoyl, iso-C15) in the cytosol. isopentadecanoyl-phosphatidylserine decarboxylase (EC 4.1.1.65), encoded by ECP02994388_RS11040. MetaNetX MNXR28692.
- Glycerol 3-phosphate + H+ + fa6coa,Iso-C16:0 CoA Isohexadecanoyl-CoA -> 1-isohexadecanoyl-sn-glycerol 3-phosphate (14-methyl-pentadecanoyl, iso-C16) + CoA in the cytosol. isohexadecanoyl-glycerol-3-phosphate O-acyltransferase (EC 2.3.1.15), encoded by ECP02994388_RS24270 or (ECP02994388_RS18635 and ECP02994388_RS07230). MetaNetX MNXR28667.
- 1-isohexadecanoyl-sn-glycerol 3-phosphate (14-methyl-pentadecanoyl, iso-C16) + fa6coa,Iso-C16:0 CoA Isohexadecanoyl-CoA -> CoA + H+ + 1,2-diisohexadecanoyl-sn-glycerol 3-phosphate (14-methyl-pentadecanoyl, iso-C16) in the cytosol. isohexadecanoyl-1-acylglycerol-3-phosphate O-acyltransferase (EC 2.3.1.51), encoded by ECP02994388_RS18435. MetaNetX MNXR28676.
- CTP + H+ + 1,2-diisohexadecanoyl-sn-glycerol 3-phosphate (14-methyl-pentadecanoyl, iso-C16) -> CDP-1,2-diisohexadecanoylglycerol (14-methyl-pentadecanoyl, iso-C16) + Diphosphate in the cytosol. isohexadecanoyl-phosphatidate cytidylyltransferase (EC 2.7.7.41), encoded by ECP02994388_RS08980 or ECP02994388_RS02060. MetaNetX MNXR80506.
- CDP-1,2-diisohexadecanoylglycerol (14-methyl-pentadecanoyl, iso-C16) + Glycerol 3-phosphate -> CMP + H+ + Phosphatidylglycerophosphate (14-methylpentadecanoyl, iso-C16) in the cytosol. isohexadecanoyl-CDPdiacylglycerolsn-glycerol-3-phosphate 3-phosphatidyltransferase (EC 2.7.8.5), encoded by ECP02994388_RS08975 or ECP02994388_RS12120. MetaNetX MNXR28721.
- H2O + Phosphatidylglycerophosphate (14-methylpentadecanoyl, iso-C16) -> Phosphatidylglycerol (14-methylpentadecanoyl, iso-C16) + phosphate in the cytosol. isohexadecanoyl-Phosphatidylglycerophosphate phosphohydrolase (EC 3.1.3.27), encoded by ECP02994388_RS03405 or ECP02994388_RS08460. MetaNetX MNXR28727.
- CDP-1,2-diisohexadecanoylglycerol (14-methyl-pentadecanoyl, iso-C16) + L-serine -> CMP + H+ + Phosphatidylserine (14-methyl-pentadecanoyl, iso-C16) in the cytosol. isohexadecanoyl-CDPdiacylglycerol-serine O-phosphatidyltransferase (EC 2.7.8.8), encoded by ECP02994388_RS15645. MetaNetX MNXR28688.
- H+ + Phosphatidylserine (14-methyl-pentadecanoyl, iso-C16) -> CO2 + Phosphatidylethanolamine (14-methyl-pentadecanoyl, iso-C16) in the cytosol. isohexadecanoyl-phosphatidylserine decarboxylase (EC 4.1.1.65), encoded by ECP02994388_RS11040. MetaNetX MNXR28694.
- Glycerol 3-phosphate + fa11coa, Iso-C17:0 CoA Isoheptadecanoyl-CoA -> 1-isoheptadecanoyl-sn-glycerol 3-phosphate (15-methyl-hexadecanoyl, iso-C17) + CoA in the cytosol. isoheptadecanoyl-glycerol-3-phosphate O-acyltransferase (EC 2.3.1.15), encoded by ECP02994388_RS24270 or (ECP02994388_RS07230 and ECP02994388_RS18635). MetaNetX MNXR28662.
- 1-isoheptadecanoyl-sn-glycerol 3-phosphate (15-methyl-hexadecanoyl, iso-C17) + fa11coa, Iso-C17:0 CoA Isoheptadecanoyl-CoA -> CoA + 1,2-diisoheptadecanoyl-sn-glycerol 3-phosphate (15-methyl-hexadecanoyl, iso-C17) in the cytosol. isoheptadecanoyl-1-acylglycerol-3-phosphate O-acyltransferase (EC 2.3.1.51), encoded by ECP02994388_RS18435. MetaNetX MNXR28672.
- CTP + H+ + 1,2-diisoheptadecanoyl-sn-glycerol 3-phosphate (15-methyl-hexadecanoyl, iso-C17) -> CDP-1,2-diisoheptadecanoylglycerol (15-methyl-hexadecanoyl, iso-C17) + Diphosphate in the cytosol. isoheptadecanoyl-phosphatidate cytidylyltransferase (EC 2.7.7.41), encoded by ECP02994388_RS08980 or ECP02994388_RS02060. MetaNetX MNXR80501.
- CDP-1,2-diisoheptadecanoylglycerol (15-methyl-hexadecanoyl, iso-C17) + Glycerol 3-phosphate -> CMP + H+ + Phosphatidylglycerophosphate (15-methyl-hexadecanoyl, iso-C17) in the cytosol. isoheptadecanoyl-CDPdiacylglycerolsn-glycerol-3-phosphate 3-phosphatidyltransferase (EC 2.7.8.5), encoded by ECP02994388_RS08975 or ECP02994388_RS12120. MetaNetX MNXR28716.
- H2O + Phosphatidylglycerophosphate (15-methyl-hexadecanoyl, iso-C17) -> Phosphatidylglycerol (15-methyl-hexadecanoyl, iso-C17) + phosphate in the cytosol. isoheptadecanoyl-Phosphatidylglycerophosphate phosphohydrolase (EC 3.1.3.27), encoded by ECP02994388_RS03405 or ECP02994388_RS08460. MetaNetX MNXR28722.
- CDP-1,2-diisoheptadecanoylglycerol (15-methyl-hexadecanoyl, iso-C17) + L-serine -> CMP + H+ + Phosphatidylserine (15-methyl-hexadecanoyl, iso-C17) in the cytosol. isoheptadecanoyl-CDPdiacylglycerol-serine O-phosphatidyltransferase (EC 2.7.8.8), encoded by ECP02994388_RS15645. MetaNetX MNXR28683.
- H+ + Phosphatidylserine (15-methyl-hexadecanoyl, iso-C17) -> CO2 + Phosphatidylethanolamine (15-methyl-hexadecanoyl, iso-C17) in the cytosol. isoheptadecanoyl-phosphatidylserine decarboxylase (EC 4.1.1.65), encoded by ECP02994388_RS11040. MetaNetX MNXR28689.
- Glycerol 3-phosphate + NAD+ <-> Dihydroxyacetone phosphate + H+ + NADH in the cytosol. Glycerol-3-Phosphate Dehydrogenase (NAD) (EC 1.1.1.94), encoded by ECP02994388_RS21655. MetaNetX MNXR2438.
- Dihydroxyacetone phosphate + H2O -> glycerone + phosphate in the cytosol. Alkaline Phosphatase (EC 3.1.3.1), encoded by ECP02994388_RS03225. MetaNetX MNXR662.
- Glycerol 3-phosphate + NADP+ -> Dihydroxyacetone phosphate + H+ + NADPH in the cytosol. glycerol-3-phosphate dehydrogenase (NADP) (EC 1.1.1.94), encoded by ECP02994388_RS21655. Rhea 11099; KEGG R00844; MetaNetX MNXR99877.
- Glycerol 3-phosphate + Ubiquinone-8 -> Dihydroxyacetone phosphate + Ubiquinol-8 in the cytosol. glycerol-3-phosphate dehydrogenase (ubiquinone-8) (EC 1.1.99.5), encoded by ECP02994388_RS20420 or (ECP02994388_RS13985 and ECP02994388_RS13990). MetaNetX MNXR69074.
- Glycerol 3-phosphate + Menaquinone 8 -> Dihydroxyacetone phosphate + Menaquinol 8 in the cytosol. glycerol-3-phosphate dehydrogenase (menaquinone-8) (EC 1.1.99.5), encoded by ECP02994388_RS20420 or (ECP02994388_RS13985 and ECP02994388_RS13990). MetaNetX MNXR26706.
- 2-Demethylmenaquinone 8 + Glycerol 3-phosphate -> 2-Demethylmenaquinol 8 + Dihydroxyacetone phosphate in the cytosol. glycerol-3-phosphate dehydrogenase (demethylmenaquinone-8) (EC 1.1.99.5), encoded by ECP02994388_RS20420 or (ECP02994388_RS13985 and ECP02994388_RS13990). MetaNetX MNXR69075.
- FAD + Glycerol 3-phosphate -> Dihydroxyacetone phosphate + FADH2 in the cytosol. glycerol 3 phosphate dehydrogenase FAD irreversible, encoded by ECP02994388_RS13990 or ECP02994388_RS20420 or ECP02994388_RS13985.
- CDP-1,2-ditetradecanoylglycerol + L-serine -> CMP + H+ + phosphatidylserine (ditetradecanoyl, n-C14:0) in the cytosol. Phosphatidylserine syntase (n-C14:0) (EC 2.7.8.8), encoded by ECP02994388_RS15645. MetaNetX MNXR69813.
- H+ + phosphatidylserine (ditetradecanoyl, n-C14:0) -> CO2 + phosphatidylethanolamine (ditetradecanoyl, n-C14:0) in the cytosol. Phosphatidylserine decarboxylase (n-C14:0) (EC 4.1.1.65), encoded by ECP02994388_RS11040. MetaNetX MNXR69802.
- ATP + CoA + Pimelate -> AMP + Pimeloyl-CoA + Diphosphate in the cytosol. 6-carboxyhexanoate-CoA ligase (EC 6.2.1.14), no gene assigned. MetaNetX MNXR1141.
- 1,2-Diacyl-sn-glycerol (didodecanoyl, n-C12:0) + ATP -> ADP + H+ + 1,2-didodecanoyl-sn-glycerol 3-phosphate in the cytosol. diacylglycerol kinase (n-C12:0) (EC 2.7.1.107), encoded by ECP02994388_RS24275. MetaNetX MNXR94179.
- 1,2-Diacyl-sn-glycerol (ditetradecanoyl, n-C14:0) + ATP -> ADP + H+ + 1,2-ditetradecanoyl-sn-glycerol 3-phosphate in the cytosol. diacylglycerol kinase (n-C14:0) (EC 2.7.1.107), encoded by ECP02994388_RS24275. MetaNetX MNXR94180.
- 1,2-Diacyl-sn-glycerol (ditetradec-7-enoyl, n-C14:1) + ATP -> ADP + H+ + 1,2-ditetradec-7-enoyl-sn-glycerol 3-phosphate in the cytosol. diacylglycerol kinase (n-C14:1) (EC 2.7.1.107), encoded by ECP02994388_RS24275. MetaNetX MNXR94181.
- 1,2-Diacyl-sn-glycerol (dihexadecanoyl, n-C16:0) + ATP -> ADP + H+ + 1,2-dihexadecanoyl-sn-glycerol 3-phosphate in the cytosol. diacylglycerol kinase (n-C16:0) (EC 2.7.1.107), encoded by ECP02994388_RS24275. MetaNetX MNXR82117.
- 1,2-Diacyl-sn-glycerol (dihexadec-9-enoyl, n-C16:1) + ATP -> ADP + H+ + 1,2-dihexadec-9-enoyl-sn-glycerol 3-phosphate in the cytosol. diacylglycerol kinase (n-C16:1) (EC 2.7.1.107), encoded by ECP02994388_RS24275. MetaNetX MNXR94182.
- 1,2-Diacyl-sn-glycerol (dioctadecanoyl, n-C18:0) + ATP -> ADP + H+ + 1,2-dioctadecanoyl-sn-glycerol 3-phosphate in the cytosol. diacylglycerol kinase (n-C18:0) (EC 2.7.1.107), encoded by ECP02994388_RS24275. MetaNetX MNXR94183.
- 1,2-Diacyl-sn-glycerol (dioctadec-11-enoyl, n-C18:1) + ATP -> ADP + H+ + 1,2-dioctadec-11-enoyl-sn-glycerol 3-phosphate in the cytosol. diacylglycerol kinase (n-C18:1) (EC 2.7.1.107), encoded by ECP02994388_RS24275. MetaNetX MNXR94184.
- sn-Glycero-3-phosphocholine + H2O -> Choline + Glycerol 3-phosphate + H+ in the cytosol. Glycerophosphodiester Phosphodiesterase (Glycerophosphocholine) (EC 3.1.4.2, 3.1.4.46), encoded by ECP02994388_RS20535 or ECP02994388_RS13975. Rhea 16064; KEGG R01030; MetaNetX MNXR100410.
- 1,2-Dianteisoheptadecanoyl-sn-glycerol + ATP -> ADP + H+ + 1,2-dianteisoheptadecanoyl-sn-glycerol 3-phosphate (14-methyl-hexadecanoyl, anteiso-C17) in the cytosol. anteisoheptadecanoyl-Diacylglycerol kinase (EC 2.7.1.107), encoded by ECP02994388_RS24275. MetaNetX MNXR28711.
- 1,2-Dianteisopentadecanoyl-sn-glycerol + ATP -> ADP + H+ + 1,2-dianteisopentadecanoyl-sn-glycerol 3-phosphate (12-methyl-tetradecanoyl, anteiso-C15) in the cytosol. anteisopentadecanoyl-Diacylglycerol kinase (EC 2.7.1.107), encoded by ECP02994388_RS24275. MetaNetX MNXR28714.
- 1,2-Diisoheptadecanoyl-sn-glycerol + ATP -> ADP + H+ + 1,2-diisoheptadecanoyl-sn-glycerol 3-phosphate (15-methyl-hexadecanoyl, iso-C17) in the cytosol. isoheptadecanoyl-Diacylglycerol kinase (EC 2.7.1.107), encoded by ECP02994388_RS24275. MetaNetX MNXR28710.
- 1,2-Diisohexadecanoyl-sn-glycerol + ATP -> ADP + H+ + 1,2-diisohexadecanoyl-sn-glycerol 3-phosphate (14-methyl-pentadecanoyl, iso-C16) in the cytosol. isohexadecanoyl-Diacylglycerol kinase (EC 2.7.1.107), encoded by ECP02994388_RS24275. MetaNetX MNXR28715.
- 1,2-Diisopentadecanoyl-sn-glycerol + ATP -> ADP + H+ + 1,2-diisopentadecanoyl-sn-glycerol 3-phosphate (13-methyl-tetradecanoyl, iso-C15) in the cytosol. isopentadecanoyl-Diacylglycerol kinase (EC 2.7.1.107), encoded by ECP02994388_RS24275. MetaNetX MNXR28713.
- 1,2-Diisotetradecanoyl-sn-glycerol + ATP -> ADP + H+ + 1,2-diisotetradecanoyl-sn-glycerol 3-phosphate (12-methyl-tridecanoyl, iso-C14) in the cytosol. isotetradecanoyl-Diacylglycerol kinase (EC 2.7.1.107), encoded by ECP02994388_RS24275. MetaNetX MNXR28712.
- 1-Acyl-sn-glycero-3-phosphoethanolamine (n-C12:0) + H2O -> laurate + sn-Glycero-3-phosphoethanolamine + H+ in the cytosol. Lysophospholipase L1 (2-acylglycerophosphoethanolamine, n-C12:0) (EC 3.1.1.5), encoded by ECP02994388_RS22885. MetaNetX MNXR94194.
- sn-Glycero-3-phosphoethanolamine + H2O -> Ethanolamine + Glycerol 3-phosphate + H+ in the cytosol. Glycerophosphodiester phosphodiesterase (Glycerophosphoethanolamine) (EC 3.1.4.46), encoded by ECP02994388_RS20535 or ECP02994388_RS13975. MetaNetX MNXR2803.
- 1-Acyl-sn-glycero-3-phosphoethanolamine (n-C14:0) + H2O -> sn-Glycero-3-phosphoethanolamine + H+ + tetradecanoate (n-C14:0) in the cytosol. Lysophospholipase L1 (2-acylglycerophosphoethanolamine, n-C14:0) (EC 3.1.1.5), encoded by ECP02994388_RS22885. MetaNetX MNXR3277.
- 1-Acyl-sn-glycero-3-phosphoethanolamine (n-C14:1) + H2O -> sn-Glycero-3-phosphoethanolamine + H+ + tetradecenoate (n-C14:1) in the cytosol. Lysophospholipase L1 (2-acylglycerophosphoethanolamine, n-C14:1) (EC 3.1.1.5), encoded by ECP02994388_RS22885. MetaNetX MNXR94195.
- 1-Acyl-sn-glycero-3-phosphoethanolamine (n-C16:0) + H2O -> sn-Glycero-3-phosphoethanolamine + H+ + Hexadecanoate (n-C16:0) in the cytosol. Lysophospholipase L1 (2-acylglycerophosphoethanolamine, n-C16:0) (EC 3.1.1.5), encoded by ECP02994388_RS22885. MetaNetX MNXR3279.
- 1-Acyl-sn-glycero-3-phosphoethanolamine (n-C16:1) + H2O -> sn-Glycero-3-phosphoethanolamine + H+ + Hexadecenoate (n-C16:1) in the cytosol. Lysophospholipase L1 (2-acylglycerophosphoethanolamine, n-C16:1) (EC 3.1.1.5), encoded by ECP02994388_RS22885. MetaNetX MNXR94196.
- 1-Acyl-sn-glycero-3-phosphoethanolamine (n-C18:0) + H2O -> sn-Glycero-3-phosphoethanolamine + H+ + octadecanoate (n-C18:0) in the cytosol. Lysophospholipase L1 (2-acylglycerophosphoethanolamine, n-C18:0) (EC 3.1.1.5), encoded by ECP02994388_RS22885. MetaNetX MNXR80382.
- 1-Acyl-sn-glycero-3-phosphoethanolamine (n-C18:1) + H2O -> sn-Glycero-3-phosphoethanolamine + H+ + octadecenoate (n-C18:1) in the cytosol. Lysophospholipase L1 (2-acylglycerophosphoethanolamine, n-C18:1) (EC 3.1.1.5), encoded by ECP02994388_RS22885. MetaNetX MNXR80383.
- 1-Acyl-sn-glycero-3-phosphoglycerol (n-C12:0) + H2O -> laurate + Glycerophosphoglycerol + H+ in the cytosol. Lysophospholipase L1 (2-acylglycerophosphoglycerol, n-C12:0) (EC 3.1.1.5), encoded by ECP02994388_RS22885. MetaNetX MNXR94197.
- Glycerophosphoglycerol + H2O -> Glycerol 3-phosphate + Glycerol + H+ in the cytosol. Glycerophosphodiester phosphodiesterase (Glycerophosphoglycerol) (EC 3.1.4.46), encoded by ECP02994388_RS20535 or ECP02994388_RS13975. MetaNetX MNXR69183.
- 1-Acyl-sn-glycero-3-phosphoglycerol (n-C14:0) + H2O -> Glycerophosphoglycerol + H+ + tetradecanoate (n-C14:0) in the cytosol. Lysophospholipase L1 (2-acylglycerophosphoglycerol, n-C14:0) (EC 3.1.1.5), encoded by ECP02994388_RS22885. MetaNetX MNXR94198.
- 1-Acyl-sn-glycero-3-phosphoglycerol (n-C14:1) + H2O -> Glycerophosphoglycerol + H+ + tetradecenoate (n-C14:1) in the cytosol. Lysophospholipase L1 (2-acylglycerophosphoglycerol, n-C14:1) (EC 3.1.1.5), encoded by ECP02994388_RS22885. MetaNetX MNXR94199.
- 1-Acyl-sn-glycero-3-phosphoglycerol (n-C16:0) + H2O -> Glycerophosphoglycerol + H+ + Hexadecanoate (n-C16:0) in the cytosol. Lysophospholipase L1 (2-acylglycerophosphoglycerol, n-C16:0) (EC 3.1.1.5), encoded by ECP02994388_RS22885. MetaNetX MNXR94200.
- 1-Acyl-sn-glycero-3-phosphoglycerol (n-C16:1) + H2O -> Glycerophosphoglycerol + H+ + Hexadecenoate (n-C16:1) in the cytosol. Lysophospholipase L1 (2-acylglycerophosphoglycerol, n-C16:1) (EC 3.1.1.5), encoded by ECP02994388_RS22885. MetaNetX MNXR94201.
- 1-Acyl-sn-glycero-3-phosphoglycerol (n-C18:0) + H2O -> Glycerophosphoglycerol + H+ + octadecanoate (n-C18:0) in the cytosol. Lysophospholipase L1 (2-acylglycerophosphoglycerol, n-C18:0) (EC 3.1.1.5), encoded by ECP02994388_RS22885. MetaNetX MNXR94202.
- 1-Acyl-sn-glycero-3-phosphoglycerol (n-C18:1) + H2O -> Glycerophosphoglycerol + H+ + octadecenoate (n-C18:1) in the cytosol. Lysophospholipase L1 (2-acylglycerophosphoglycerol, n-C18:1) (EC 3.1.1.5), encoded by ECP02994388_RS22885. MetaNetX MNXR69346.
- 2-dodecanoyl-sn-glycerol 3-phosphate + H2O -> laurate + Glycerol 3-phosphate + 2 H+ in the cytosol. Lysophospholipase L2 (2-acylglycerophosphotidate, n-C12:0) (EC 3.1.1.5), encoded by ECP02994388_RS22885. MetaNetX MNXR69347.
- 2-tetradecanoyl-sn-glycerol 3-phosphate + H2O -> Glycerol 3-phosphate + 2 H+ + tetradecanoate (n-C14:0) in the cytosol. Lysophospholipase L2 (2-acylglycerophosphotidate, n-C14:0) (EC 3.1.1.5), encoded by ECP02994388_RS22885. MetaNetX MNXR69348.
- 2-tetradec-7-enoyl-sn-glycerol 3-phosphate + H2O -> Glycerol 3-phosphate + 2 H+ + tetradecenoate (n-C14:1) in the cytosol. Lysophospholipase L2 (2-acylglycerophosphotidate, n-C14:1) (EC 3.1.1.5), encoded by ECP02994388_RS22885. MetaNetX MNXR69349.
- 2-hexadecanoyl-sn-glycerol 3-phosphate + H2O -> Glycerol 3-phosphate + 2 H+ + Hexadecanoate (n-C16:0) in the cytosol. Lysophospholipase L2 (2-acylglycerophosphotidate, n-C16:0) (EC 3.1.1.5), encoded by ECP02994388_RS22885. MetaNetX MNXR83224.
- 2-hexadec-9-enoyl-sn-glycerol 3-phosphate + H2O -> Glycerol 3-phosphate + 2 H+ + Hexadecenoate (n-C16:1) in the cytosol. Lysophospholipase L2 (2-acylglycerophosphotidate, n-C16:1) (EC 3.1.1.5), encoded by ECP02994388_RS22885. MetaNetX MNXR80385.
- 2-octadecanoyl-sn-glycerol 3-phosphate + H2O -> Glycerol 3-phosphate + 2 H+ + octadecanoate (n-C18:0) in the cytosol. Lysophospholipase L2 (2-acylglycerophosphotidate, n-C18:0) (EC 3.1.1.5), encoded by ECP02994388_RS22885. MetaNetX MNXR83225.
- 2-octadec-11-enoyl-sn-glycerol 3-phosphate + H2O -> Glycerol 3-phosphate + 2 H+ + octadecenoate (n-C18:1) in the cytosol. Lysophospholipase L2 (2-acylglycerophosphotidate, n-C18:1) (EC 3.1.1.5), encoded by ECP02994388_RS22885. MetaNetX MNXR69352.
- 2-Acyl-sn-glycero-3-phosphoethanolamine (n-C12:0) + H2O -> laurate + sn-Glycero-3-phosphoethanolamine + H+ in the cytosol. Lysophospholipase L2 (2-acylglycerophosphoethanolamine, n-C12:0) (EC 3.1.1.5), encoded by ECP02994388_RS22885. MetaNetX MNXR94217.
- 2-Acyl-sn-glycero-3-phosphoethanolamine (n-C14:0) + H2O -> sn-Glycero-3-phosphoethanolamine + H+ + tetradecanoate (n-C14:0) in the cytosol. Lysophospholipase L2 (2-acylglycerophosphoethanolamine, n-C14:0) (EC 3.1.1.5), encoded by ECP02994388_RS22885. MetaNetX MNXR3312.
- 2-Acyl-sn-glycero-3-phosphoethanolamine (n-C14:1) + H2O -> sn-Glycero-3-phosphoethanolamine + H+ + tetradecenoate (n-C14:1) in the cytosol. Lysophospholipase L2 (2-acylglycerophosphoethanolamine, n-C14:1) (EC 3.1.1.5), encoded by ECP02994388_RS22885. MetaNetX MNXR94218.
- 2-Acyl-sn-glycero-3-phosphoethanolamine (n-C16:0) + H2O -> sn-Glycero-3-phosphoethanolamine + H+ + Hexadecanoate (n-C16:0) in the cytosol. Lysophospholipase L2 (2-acylglycerophosphoethanolamine, n-C16:0) (EC 3.1.1.5), encoded by ECP02994388_RS22885. MetaNetX MNXR69370.
- 2-Acyl-sn-glycero-3-phosphoethanolamine (n-C16:1) + H2O -> sn-Glycero-3-phosphoethanolamine + H+ + Hexadecenoate (n-C16:1) in the cytosol. Lysophospholipase L2 (2-acylglycerophosphoethanolamine, n-C16:1) (EC 3.1.1.5), encoded by ECP02994388_RS22885. MetaNetX MNXR94219.
- 2-Acyl-sn-glycero-3-phosphoethanolamine (n-C18:0) + H2O -> sn-Glycero-3-phosphoethanolamine + H+ + octadecanoate (n-C18:0) in the cytosol. Lysophospholipase L2 (2-acylglycerophosphoethanolamine, n-C18:0) (EC 3.1.1.5), encoded by ECP02994388_RS22885. MetaNetX MNXR69371.
- 2-Acyl-sn-glycero-3-phosphoethanolamine (n-C18:1) + H2O -> sn-Glycero-3-phosphoethanolamine + H+ + octadecenoate (n-C18:1) in the cytosol. Lysophospholipase L2 (2-acylglycerophosphoethanolamine, n-C18:1) (EC 3.1.1.5), encoded by ECP02994388_RS22885. MetaNetX MNXR94220.
- 2-Acyl-sn-glycero-3-phosphoglycerol (n-C12:0) + H2O -> laurate + Glycerophosphoglycerol + H+ in the cytosol. Lysophospholipase L2 (2-acylglycerophosphoglycerol, n-C12:0) (EC 3.1.1.5), encoded by ECP02994388_RS22885. MetaNetX MNXR94221.
- 2-Acyl-sn-glycero-3-phosphoglycerol (n-C14:0) + H2O -> Glycerophosphoglycerol + H+ + tetradecanoate (n-C14:0) in the cytosol. Lysophospholipase L2 (2-acylglycerophosphoglycerol, n-C14:0) (EC 3.1.1.5), encoded by ECP02994388_RS22885. MetaNetX MNXR94222.
- 2-Acyl-sn-glycero-3-phosphoglycerol (n-C14:1) + H2O -> Glycerophosphoglycerol + H+ + tetradecenoate (n-C14:1) in the cytosol. Lysophospholipase L2 (2-acylglycerophosphoglycerol, n-C14:1) (EC 3.1.1.5), encoded by ECP02994388_RS22885. MetaNetX MNXR94223.
- 2-Acyl-sn-glycero-3-phosphoglycerol (n-C16:0) + H2O -> Glycerophosphoglycerol + H+ + Hexadecanoate (n-C16:0) in the cytosol. Lysophospholipase L2 (2-acylglycerophosphoglycerol, n-C16:0) (EC 3.1.1.5), encoded by ECP02994388_RS22885. MetaNetX MNXR94224.
- 2-Acyl-sn-glycero-3-phosphoglycerol (n-C16:1) + H2O -> Glycerophosphoglycerol + H+ + Hexadecenoate (n-C16:1) in the cytosol. Lysophospholipase L2 (2-acylglycerophosphoglycerol, n-C16:1) (EC 3.1.1.5), encoded by ECP02994388_RS22885. MetaNetX MNXR94225.
- 2-Acyl-sn-glycero-3-phosphoglycerol (n-C18:0) + H2O -> Glycerophosphoglycerol + H+ + octadecanoate (n-C18:0) in the cytosol. Lysophospholipase L2 (2-acylglycerophosphoglycerol, n-C18:0) (EC 3.1.1.5), encoded by ECP02994388_RS22885. MetaNetX MNXR94226.
- 2-Acyl-sn-glycero-3-phosphoglycerol (n-C18:1) + H2O -> Glycerophosphoglycerol + H+ + octadecenoate (n-C18:1) in the cytosol. Lysophospholipase L2 (2-acylglycerophosphoglycerol, n-C18:1) (EC 3.1.1.5), encoded by ECP02994388_RS22885. MetaNetX MNXR94227.